Fructose and mannose metabolism in Brucella abortus (strain S19)
Subsystem of Path2Models BMID000000140837, a genome-scale metabolic model of Brucella abortus (strain S19). It holds 19 reactions and 34 genes.
The model assigns no subsystems; reactions are grouped by the KEGG pathway of their KEGG reaction, so a group may be only a fragment of its pathway. Arrows are two-way because the pipeline did not curate directions.

1. D-fructose-1,6-bisphosphate D-glyceraldehyde-3-phosphate-lyase (glycerone-phosphate-forming) (MNXR2184_i), EC 4.1.2.13
   D-fructofuranose 1,6-bisphosphate(4-) ⇌ D-glyceraldehyde 3-phosphate + glycerone phosphate  (intracellular)
   Genes: BAbS19_II03430 or MetaCyc_GHI6_2187_MONOMER or MetaCyc_GHI6_2392_MONOMER

2. D-glyceraldehyde-3-phosphate aldose-ketose-isomerase (MNXR5115_i), EC 5.3.1.1
   glycerone phosphate ⇌ D-glyceraldehyde 3-phosphate  (intracellular)
   Genes: BAbS19_I10780 or BAbS19_II03450 or MetaCyc_GHI6_2394_MONOMER or MetaCyc_GHI6_1071_MONOMER

3. D-Fructose 1-phosphate D-glyceraldehyde-3-phosphate-lyase (MNXR2185_i), EC 4.1.2.13
   D-glyceraldehyde + glycerone phosphate ⇌ D-fructofuranose 1-phosphate(2-)  (intracellular)
   Genes: BAbS19_II03430 or MetaCyc_GHI6_2187_MONOMER

4. ATP:D-fructose-1-phosphate 6-phosphotransferase (MNXR2301_i), EC 2.7.1.56
   H(+) + D-fructofuranose 1,6-bisphosphate(4-) + ADP ⇌ ATP + D-fructofuranose 1-phosphate(2-)  (intracellular)
   Genes: MetaCyc_GHI6_2779_MONOMER

5. L-Fuculose-1-phosphate lactaldehyde-lyase (MNXR2194_i), EC 4.1.2.17
   (S)-lactaldehyde + glycerone phosphate ⇌ L-fuculose 1-phosphate(2-)  (intracellular)
   Genes: BAbS19_II09960

6. D-Fructose-1,6-bisphosphate 1-phosphohydrolase (MNXR39683_i), EC 3.1.3.11
   H2O + D-fructofuranose 1,6-bisphosphate(4-) ⇌ beta-D-fructofuranose 6-phosphate(2-) + phosphate  (intracellular)
   Genes: BAbS19_I12060 or BAbS19_II03420 or MetaCyc_GHI6_2099_MONOMER or MetaCyc_GHI6_2391_MONOMER or MetaCyc_GHI6_2536_MONOMER or MetaCyc_GHI6_787_MONOMER or MetaCyc_GHI6_1200_MONOMER or MetaCyc_GHI6_1609_MONOMER

7. ATP:D-fructose 6-phosphotransferase (MNXR35952_i), EC 2.7.1.1, 2.7.1.4
   H(+) + ADP + beta-D-fructofuranose 6-phosphate(2-) ⇌ beta-D-fructofuranose + ATP  (intracellular)
   Genes: BAbS19_I01070

8. alpha-D-Glucose aldose-ketose-isomerase (MNXR59201_i), EC 5.3.1.5
   alpha-D-glucose ⇌ beta-D-fructofuranose  (intracellular)
   Genes: BAbS19_I05320

9. D-Fructose 2-phosphate phosphatase (MNXR59198_i), EC 3.1.3.-
   H2O + beta-D-fructofuranose 2-phosphate(2-) ⇌ beta-D-fructofuranose + phosphate  (intracellular)
   Genes: BAbS19_I08210

10. D-mannose-6-phosphate aldose-ketose-isomerase (MNXR35641_i), EC 5.3.1.8
   beta-D-fructofuranose 6-phosphate(2-) ⇌ D-mannopyranose 6-phosphate(2-)  (intracellular)
   Genes: BAbS19_I05250 or MetaCyc_GHI6_2838_MONOMER or MetaCyc_GHI6_517_MONOMER or MetaCyc_GHI6_518_MONOMER

11. Protein-N(pai)-phosphohistidine:sugar N(pai)-phosphotransferase (MNXR15097_i), EC 2.7.1.69
   2 H(+) + D-mannopyranose 6-phosphate(2-) + Protein histidine ⇌ D-mannopyranose + Protein N(pi)-phospho-L-histidine  (intracellular)
   Genes: BAbS19_I19620

12. ATP:D-mannose 6-phosphotransferase (MNXR2949_i), EC 2.7.1.1, 2.7.1.7
   H(+) + D-mannopyranose 6-phosphate(2-) + ADP ⇌ D-mannopyranose + ATP  (intracellular)
   Genes: BAbS19_I19620

13. D-mannose 6-phosphate 1,6-phosphomutase (MNXR4351_i), EC 5.4.2.8
   alpha-D-mannose 1-phosphate(2-) ⇌ D-mannopyranose 6-phosphate(2-)  (intracellular)
   Genes: BAbS19_I05230 or BAbS19_II07910 or MetaCyc_GHI6_2837_MONOMER or MetaCyc_GHI6_516_MONOMER

14. ATP:D-fructose-6-phosphate 1-phosphotransferase (MNXR39694_i), EC 2.7.1.11
   H(+) + D-fructofuranose 1,6-bisphosphate(4-) + ADP ⇌ ATP + beta-D-fructofuranose 6-phosphate(2-)  (intracellular)
   Genes: BAbS19_I12060 or BAbS19_II03420 or MetaCyc_GHI6_2779_MONOMER

15. diphosphate:D-fructose-6-phosphate 1-phosphotransferase (MNXR39690_i), EC 2.7.1.90
   H(+) + D-fructofuranose 1,6-bisphosphate(4-) + phosphate ⇌ diphosphate(3-) + beta-D-fructofuranose 6-phosphate(2-)  (intracellular)
   Genes: BAbS19_I12060 or BAbS19_II03420

16. GTP:alpha-D-mannose-1-phosphate guanylyltransferase (MNXR3412_i), EC 2.7.7.13
   H(+) + GTP + alpha-D-mannose 1-phosphate(2-) ⇌ diphosphate(3-) + GDP-alpha-D-mannose  (intracellular)
   Genes: BAbS19_I05240 or BAbS19_II07920 or MetaCyc_GHI6_2838_MONOMER or MetaCyc_GHI6_517_MONOMER

17. GDP-mannose 4,6-hydro-lyase (GDP-4-dehydro-6-deoxy-D-mannose-forming) (MNXR2783_i), EC 4.2.1.47
   H2O + GDP-4-dehydro-6-deoxy-alpha-D-mannose(2-) ⇌ GDP-alpha-D-mannose  (intracellular)
   Genes: BAbS19_I05110 or MetaCyc_GHI6_504_MONOMER

18. GDP:D-mannose-1-phosphate guanylyltransferase (MNXR55693_i), EC 2.7.7.22
   H(+) + GDP-alpha-D-mannose + phosphate ⇌ H(+) + GDP(2-) + alpha-D-mannose 1-phosphate(2-)  (intracellular)
   Genes: BAbS19_I05240 or BAbS19_II07920 or MetaCyc_GHI6_2838_MONOMER or MetaCyc_GHI6_517_MONOMER

19. GDP-L-fucose:NADP+ 4-oxidoreductase (3,5-epimerizing) (MNXR2597_i), EC 1.1.1.271
   H(+) + GDP-4-dehydro-6-deoxy-alpha-D-mannose(2-) + NADPH ⇌ GDP-beta-L-fucose(2-) + NADP(+)  (intracellular)
   Genes: BAbS19_II07420